inosine-5'-phosphate biosynthesis III in Flagellimonas algicola
Subsystem of Allomuricauda_algicola (AuReMe/HoloInteract), a genome-scale metabolic model of Flagellimonas algicola. It holds 5 reactions and 6 genes.

- IMP + H2O <-> 5-formamido-1-(5-phospho-D-ribosyl)-imidazole-4-carboxamide in the cytosol. bifunctional phosphoribosylaminoimidazolecarboxamide formyltransferase/IMP cyclohydrolase, encoded by FGG15_RS15650.
- 5-amino-1-(5-phospho-β-D-ribosyl)imidazole + ATP + hydrogencarbonate -> 2 H+ + N5-carboxyaminoimidazole ribonucleotide + ADP + phosphate in the cytosol. 5-(carboxyamino)imidazole ribonucleotide synthase, encoded by FGG15_RS08705.
- N5-carboxyaminoimidazole ribonucleotide -> 5-amino-1-(5-phospho-D-ribosyl)imidazole-4-carboxylate in the cytosol. 5-(carboxyamino)imidazole ribonucleotide mutase, encoded by FGG15_RS08710.
- ATP + 5-amino-1-(5-phospho-D-ribosyl)imidazole-4-carboxylate + L-aspartate -> H+ + ADP + phosphate + 5'-phosphoribosyl-4-(N-succinocarboxamide)-5-aminoimidazole in the cytosol. phosphoribosylaminoimidazolesuccinocarboxamide synthase, encoded by FGG15_RS01430.
- 5'-phosphoribosyl-4-(N-succinocarboxamide)-5-aminoimidazole -> fumarate + 5-amino-1-(5-phospho-D-ribosyl)imidazole-4-carboxamide in the cytosol. adenylosuccinate lyase, encoded by (FGG15_RS04865) or (FGG15_RS04870).

Genes: FGG15_RS04865, FGG15_RS04870, FGG15_RS15650, FGG15_RS08705, FGG15_RS08710, FGG15_RS01430